28131.7 (emmamglass/PATHGENN): Citrate cycle (TCA cycle)
Organism: Prevotella intermedia
5 reactions and 12 genes.
The model file names no subsystems; reactions are grouped by the subsystem or pathway that their identifiers have in BiGG, VMH, KEGG or MetaCyc, so a group may be only a fragment of its pathway.
The model names genes by KEGG entries, such as pit:PIN17_A0726. These are probably homologs, not this organism's own genes.

1. Succinate Thiokinase (rxn28991_c), EC 6.2.1.5
   ATP + CoA + Succinate <-> ADP + Phosphate + Succinyl-CoA  (cytosol)
   Genes: pit:PIN17_A0726 or pit:PIN17_A0725

2. Fumarate Hydratase (rxn33856_c), EC 4.2.1.2
   L-Malate <-> Fumarate + H2O  (cytosol)
   Genes: pit:PIN17_A1885 or pit:PIN17_0471 or pit:PIN17_0472

3. Complex_II (rxn30643_c), EC 1.3.5.1
   Q + Succinate <-> QH2 + Fumarate  (cytosol)
   Genes: caba:SBC2_75270 or pje:CRM71_00055 or pit:PIN17_A0519 or pit:PIN17_A0522 or tped:TPE_2237

4. Malate Dehydrogenase (Nad) (rxn34245_c), EC 1.1.1.299, 1.1.1.37
   NAD + L-Malate <-> NADH + Oxaloacetate + H+  (cytosol)
   Genes: pit:PIN17_A0937

5. Pyruvic Carboxylase (rxn28116_c), EC 6.4.1.1
   ATP + Pyruvate + H2CO3 -> ADP + Phosphate + Oxaloacetate + H+  (cytosol)
   Genes: pit:PIN17_A1140